Path2Models BMID000000141270: Selenocompound metabolism
Organism: Caulobacter crescentus (strain NA1000 / CB15N)
9 reactions and 13 genes.
The model assigns no subsystems; reactions are grouped by the KEGG pathway of their KEGG reaction, so a group may be only a fragment of its pathway. Arrows are two-way because the pipeline did not curate directions.

1. Hydrogen selenide:NADP+ oxidoreductase (MNXR15372_i), EC 1.8.1.2, 1.8.1.9
   2 H(+) + 3 H2O + 3 NADP(+) + hydrogen selenide <=> 5 H(+) + selenous acid + 3 NADPH  (intracellular)
   Genes: trxR [CCNA_02964]
   KEGG R03596

2. L-selenocysteine selenide-lyase (L-alanine-forming) (MNXR57189_i), EC 4.4.1.16
   H(+) + L-alanine zwitterion + an oxidized electron acceptor + hydrogen selenide <=> AH2 + L-selenocysteine zwitterion  (intracellular)
   Genes: CCNA_01936 or MetaCyc_CCNA_01936_MONOMER or MetaCyc_CCNA_01941_MONOMER or MetaCyc_CCNA_02979_MONOMER
   KEGG R03599

3. ATP:selenate adenylyltransferase (MNXR55908_i), EC 2.7.7.4
   2 H(+) + selenic acid + ATP <=> 2 H(+) + diphosphate(3-) + adenosine 5'-phosphoselenate  (intracellular)
   Genes: CCNA_01549 or CCNA_01550
   KEGG R04929

4. Selenomethionine:tRNAMet ligase (AMP-forming) (MNXR59708_i), EC 6.1.1.10
   diphosphate(3-) + AMP + Sem-tRNA(Met) <=> L-selenomethionine + ATP + tRNA(Met)  (intracellular)
   Genes: CCNA_01547
   KEGG R04773

5. Selenomethionine methanethiol-lyase (deaminating) (MNXR59707_i), EC 4.4.1.1, 4.4.1.11
   NH4(+) + 2-oxobutanoate + methylselenol <=> L-selenomethionine + H2O  (intracellular)
   Genes: CCNA_03271
   KEGG R04770

6. 5-methyltetrahydropteroyltri-L-glutamate:L-selenohomocysteine Se-methyltransferase (MNXR61122_i), EC 2.1.1.13, 2.1.1.14
   5 H(+) + L-selenomethionine + tetrahydropteroyltri-L-glutamate(4-) <=> 5 H(+) + selenohomocysteine + 5-methyltetrahydropteroyltri-L-glutamate(4-)  (intracellular)
   Genes: metE [CCNA_00515] or metH [CCNA_02221] or metF [CCNA_02222]
   KEGG R09365

7. Selenocystathionine L-homocysteine-lyase (deaminating) (MNXR15847_i), EC 4.4.1.8
   2 H(+) + NH4(+) + pyruvate + selenohomocysteine <=> 2 H(+) + L-selenocystathionine + H2O  (intracellular)
   Genes: CCNA_01491
   KEGG R04941

8. Se-methyl-L-selenocysteine methaneselenol-lyase (deaminating; pyruvate-forming) (MNXR61123_i), EC 4.4.1.16
   H2O + Se-methyl-L-selenocysteine zwitterion <=> NH4(+) + pyruvate + methylselenol  (intracellular)
   Genes: CCNA_01936
   KEGG R09366

9. methaneselenol:NADP+ oxidoreductase (MNXR61128_i), EC 1.8.1.9
   2 H2O + 2 NADP(+) + methylselenol <=> 2 H(+) + Methylselenic acid + 2 NADPH  (intracellular)
   Genes: trxR [CCNA_02964]
   KEGG R09372

Genes: trxR, CCNA_03271, CCNA_01547, CCNA_01936, MetaCyc_CCNA_01936_MONOMER, MetaCyc_CCNA_01941_MONOMER, MetaCyc_CCNA_02979_MONOMER, CCNA_01549, CCNA_01550, CCNA_01491, metE, metH, metF